blankName (saracardoso/Metabolic_Models): Cholesterol biosynthesis 3 (Kandustch-Russell pathway)
Organism: Homo sapiens
16 reactions and 9 genes.

reaction | equation | compartment | EC | gene rule | PMID
MAR01535 | H+ + lanosterol + NADPH → 24,25-dihydrolanosterol + NADP+ | cytosol | 1.3.1.72 | DHCR24 | -
MAR01536 | 24,25-dihydrolanosterol + H+ + NADPH + O2 → 4,4-dimethyl-14alpha-hydroxymethyl-5alpha-cholesta-8-en-3beta-ol + H2O + NADP+ | cytosol | 1.14.13.70 | CYP51A1 | -
MAR01538 | 4,4-dimethyl-14alpha-hydroxymethyl-5alpha-cholesta-8-en-3beta-ol + H+ + NADPH + O2 → 4,4-dimethyl-14alpha-formyl-5alpha-cholesta-8-en-3beta-ol + 2 H2O + NADP+ | cytosol | 1.14.13.70 | CYP51A1 | -
MAR01539 | 4,4-dimethyl-14alpha-formyl-5alpha-cholesta-8-en-3beta-ol + NADPH + O2 → 4,4-dimethyl-5alpha-cholesta-8,14-dien-3-beta-ol + formate + H2O + NADP+ | cytosol | 1.14.13.70 | CYP51A1 | -
MAR01540 | 4,4-dimethyl-5alpha-cholesta-8,14-dien-3-beta-ol + H+ + NADPH → 4,4-dimethyl-5alpha-cholesta-8-en-3-beta-ol + NADP+ | cytosol | 1.3.1.70 | LBR or TM7SF2 | 11111101
MAR01543 | 4,4-dimethyl-5alpha-cholesta-8-en-3-beta-ol + H+ + NADPH + O2 → 4alpha-hydroxymethyl-4beta-methyl-5alpha-cholesta-8-en-3beta-ol + H2O + NADP+ | cytosol | 1.14.13.72 | MSMO1 or FAXDC2 | -
MAR01544 | 4alpha-hydroxymethyl-4beta-methyl-5alpha-cholesta-8-en-3beta-ol + H+ + NADPH + O2 → 4alpha-formyl-4beta-methyl-5alpha-cholesta-8-en-3beta-ol + 2 H2O + NADP+ | cytosol | 1.14.13.72 | MSMO1 or FAXDC2 | -
MAR01545 | 4alpha-formyl-4beta-methyl-5alpha-cholesta-8-en-3beta-ol + H+ + NADPH + O2 → 4alpha-carboxy-4beta-methyl-5alpha-cholesta-8-en-3beta-ol + H2O + NADP+ | cytosol | 1.14.13.72 | MSMO1 or FAXDC2 | -
MAR01546 | 4alpha-carboxy-4beta-methyl-5alpha-cholesta-8-en-3beta-ol + NADP+ → 4alpha-methyl-5alpha-cholesta-8-en-3-one + CO2 + H+ + NADPH | cytosol | 1.1.1.170 | NSDHL | -
MAR01547 | 4alpha-methyl-5alpha-cholesta-8-en-3-one + H+ + NADPH → 4alpha-methyl-cholesta-8-enol + NADP+ | cytosol | 1.1.1.270 | HSD17B7 | -
MAR01548 | 4alpha-methyl-cholesta-8-enol + H+ + NADPH + O2 → 4alpha-hydroxymethyl-5alpha-cholesta-8-en-3beta-ol + H2O + NADP+ | cytosol | 1.14.13.72 | MSMO1 or FAXDC2 | -
MAR01549 | 4alpha-hydroxymethyl-5alpha-cholesta-8-en-3beta-ol + H+ + NADPH + O2 → 4alpha-formyl-5alpha-cholesta-8-en-3beta-ol + 2 H2O + NADP+ | cytosol | 1.14.13.72 | MSMO1 or FAXDC2 | -
MAR01550 | 4alpha-formyl-5alpha-cholesta-8-en-3beta-ol + H+ + NADPH + O2 → 4alpha-carboxy-5alpha-cholesta-8-en-3beta-ol + H2O + NADP+ | cytosol | 1.14.13.72 | MSMO1 or FAXDC2 | -
MAR01551 | 4alpha-carboxy-5alpha-cholesta-8-en-3beta-ol + NADP+ → 5alpha-cholesta-8-en-3-one + CO2 + H+ + NADPH | cytosol | 1.1.1.170 | NSDHL | -
MAR01552 | 5alpha-cholesta-8-en-3-one + H+ + NADPH → cholestenol + NADP+ | cytosol | 1.1.1.270 | HSD17B7 | -
MAR01553 | cholestenol → lathosterol | cytosol | 5.3.3.5 | EBP | 11111101, 12133002, 4475632, 5810070